Phenylalanine metabolism in Bacteroidales bacterium UBA4181
Subsystem of 1950545.0 (lanl/friendlyNets), a genome-scale metabolic model of Bacteroidales bacterium UBA4181. It holds 3 reactions and 8 genes.
The model file names no subsystems; reactions are grouped by the subsystem or pathway that their identifiers have in BiGG, VMH, KEGG or MetaCyc, so a group may be only a fragment of its pathway.

1. acetaldehyde:NAD+ oxidoreductase (CoA-acetylating) (rxn00171_c0), EC 1.2.1.10
   Acetaldehyde + NAD + CoA <-> NADH + Acetyl-CoA + H+  (cytosol)
   Genes: MDA3821900.1 or MDA3821302.1 or MDA3823332.1 or MDA3824282.1 or MDA3824282.1

2. 4-hydroxy-2-oxopentanoate pyruvate-lyase (acetaldehyde-forming) (rxn00540_c0), EC 4.1.3.39
   Pyruvate + Acetaldehyde <-> 4-Hydroxy-2-oxovalerate  (cytosol)
   Genes: MDA3823452.1

3. L-Phenylalanine:2-oxoglutarate aminotransferase (rxn00493_c0), EC 2.6.1.1, 2.6.1.5, 2.6.1.57
   2-Oxoglutarate + L-Phenylalanine <-> L-Glutamate + Phenylpyruvate  (cytosol)
   Genes: MDA3823002.1 or MDA3822696.1 or MDA3823045.1

Genes: MDA3821900.1, MDA3821302.1, MDA3823332.1, MDA3824282.1, MDA3823452.1, MDA3823002.1, MDA3822696.1, MDA3823045.1